Lactobacillus taiwanensis strain 107u (Tjmoutinho/Lactobacillus): genome-scale metabolic model of Lactobacillus taiwanensis
File 508451.21.xml in the GitHub repository Tjmoutinho/Lactobacillus.

The model has 856 reactions, 939 metabolites and 403 genes. Metabolites by compartment: cytosol 847, extracellular 92.
The model file names no subsystems; reactions are grouped by the subsystem or pathway that their identifiers have in BiGG, VMH, KEGG or MetaCyc, so a group may be only a fragment of its pathway.

Subsystems (reactions, genes):
- Reactions with no subsystem: 239, 177
- Transport: 96, 67
- Exchange and demand reactions: 93, 0
- Pyrimidine metabolism: 37, 33
- Purine metabolism: 32, 24
- Glycolysis / Gluconeogenesis: 17, 28
- Galactose metabolism: 15, 14
- Porphyrin and chlorophyll metabolism: 15, 1
- Amino sugar and nucleotide sugar metabolism: 14, 12
- Pentose phosphate pathway: 14, 13
- Pantothenate and CoA biosynthesis: 9, 4
- Alanine, aspartate and glutamate metabolism: 9, 8
- Terpenoid backbone biosynthesis: 9, 9
- Starch and sucrose metabolism: 8, 7
- Glycerophospholipid metabolism: 8, 7
- One carbon pool by folate: 8, 5
- Nicotinate and nicotinamide metabolism: 8, 7
- Peptidoglycan biosynthesis: 7, 4
- Lysine biosynthesis: 7, 4
- Glycine, serine and threonine metabolism: 7, 9
- Pentose and glucuronate interconversions: 7, 7
- Naphthalene degradation: 7, 4
- Ubiquinone and other terpenoid-quinone biosynthesis: 7, 1
- Propanoate metabolism: 6, 9
- Primary bile acid biosynthesis: 6, 2
- Arginine and proline metabolism: 6, 4
- Pyruvate metabolism: 6, 8
- Fatty acid elongation: 6, 1
- Fructose and mannose metabolism: 6, 6
- Anthocyanin biosynthesis: 6, 1
- Thiamine metabolism: 6, 5
- Streptomycin biosynthesis: 5, 6
- Tryptophan metabolism: 5, 2
- Vitamin B6 metabolism: 5, 2
- Cysteine and methionine metabolism: 4, 6
- Atrazine degradation: 4, 3
- Retinol metabolism: 4, 4
- Histidine metabolism: 4, 4
- Tyrosine metabolism: 4, 5
- Sphingolipid metabolism: 3, 2
- Geraniol degradation: 3, 1
- Drug metabolism - cytochrome P450: 3, 3
- Glutathione metabolism: 3, 3
- Valine, leucine and isoleucine degradation: 3, 1
- D-Glutamine and D-glutamate metabolism: 3, 3
- Limonene and pinene degradation: 2, 1
- Methane metabolism: 2, 4
- Citrate cycle (TCA cycle): 2, 2
- Ascorbate and aldarate metabolism: 2, 2
- Taurine and hypotaurine metabolism: 2, 3
- Phenylalanine metabolism: 2, 2
- Fatty Acid Degradation: 2, 4
- Steroid biosynthesis: 2, 1
- Riboflavin metabolism: 2, 1
- Carbon fixation in photosynthetic organisms: 2, 2
- Ether lipid metabolism: 2, 1
- Polycyclic aromatic hydrocarbon degradation: 2, 1
- Chloroalkane and chloroalkene degradation: 2, 3
- D-Alanine metabolism: 2, 2
- Carotenoid biosynthesis: 2, 2
- Glycosphingolipid biosynthesis - ganglio series: 2, 2
- Folate biosynthesis: 2, 1
- Fatty acid biosynthesis: 2, 0
- superpathway of chorismate metabolism: 2, 0
- glycine betaine biosynthesis IV (from glycine): 2, 0
- S-adenosyl-L-methionine cycle I: 1, 1
- (aminomethyl)phosphonate degradation: 1, 1
- beta-Alanine metabolism: 1, 1
- Phosphonate and phosphinate metabolism: 1, 1
- pyruvate fermentation to opines: 1, 1
- L-proline biosynthesis II (from arginine): 1, 2
- poly(ribitol phosphate) wall teichoic acid biosynthesis I (B. subtilis): 1, 1
- fructan biosynthesis: 1, 1
- glycerol degradation I: 1, 1
- citrate lyase activation: 1, 1
- Clavulanic acid biosynthesis: 1, 1
- Synthesis and degradation of ketone bodies: 1, 1
- succinoglycan biosynthesis: 1, 1
- Lysine degradation: 1, 0
- Flavone and flavonol biosynthesis: 1, 1
- Butanoate metabolism: 1, 1
- rubber biosynthesis: 1, 1
- Nitrogen metabolism: 1, 1
- sophoraflavanone G biosynthesis: 1, 1
- glycerol degradation V: 1, 3
- heterolactic fermentation: 1, 1
- ATP biosynthesis: 1, 5
- Lipopolysaccharide biosynthesis: 1, 1
- superpathway of methylglyoxal degradation: 1, 1
- aerobic respiration I (cytochrome c): 1, 1
- dibenzothiophene desulfurization: 1, 1
- lactose degradation II: 1, 1
- Cyanoamino acid metabolism: 1, 1
- ophiobolin F biosynthesis: 1, 1
- Metabolism of xenobiotics by cytochrome P450: 1, 3
- L-lysine biosynthesis V: 1, 1
- Glycerolipid metabolism: 1, 3
- Drug metabolism - other enzymes: 1, 1
- C5-Branched dibasic acid metabolism: 1, 1
- sedoheptulose bisphosphate bypass: 1, 3
- pentose phosphate pathway (oxidative branch) I: 1, 1
- superpathway of pentose and pentitol degradation: 1, 2
- Benzoate degradation: 1, 0
- enterobacterial common antigen biosynthesis: 1, 0
- L-isoleucine degradation I: 1, 0
- L-leucine degradation I: 1, 0
- Valine, leucine and isoleucine biosynthesis: 1, 0

Biomass reaction GramPositiveBiomass auto biomass: 41.2914 ATP + 0.00793966 NAD + 0.00793966 NADP + 0.00793966 CoA + 0.00793966 FAD + 0.00793966 Pyridoxal phosphate + 0.00793966 S-Adenosyl-L-methionine + 0.261005 L-Glutamate + 0.00793966 Heme + 0.00793966 Mn2+ + 0.409331 Glycine + 0.00793966 Zn2+ + 0.267561 L-Alanine + 0.0424026 GTP + 0.323695 L-Lysine + 0.148326 L-Aspartate + 0.00793966 GSH + 0.00793966 Sulfate + 0.193398 L-Arginine + 0.0261242 CTP + 0.261005 L-Glutamine + 0.216753 L-Serine + 0.00793966 TPP + 0.00793966 Cu2+ + 0.113498 L-Methionine + 0.0282247 UTP + 0.00793966 Ca2+ + 0.0544956 L-Tryptophan + 0.176189 L-Phenylalanine + 41.257 H+ + 0.11104 L-Tyrosine + 0.056954 L-Cysteine + 0.00793966 Tetrahydrofolate + 0.00793966 Cl- + 0.34746 L-Leucine + 0.0177501 dATP + 0.00793966 Putrescine + 0.0819482 L-Histidine + 0.161028 L-Proline + 0.148326 L-Asparagine + 0.00793966 Co2+ + 0.307716 L-Valine + 0.186842 L-Threonine + 0.00793966 Calomide + 0.00793966 10-Formyltetrahydrofolate + 0.00793966 K+ + 0.00793966 Riboflavin + 0.00912771 dGTP + 0.00793966 Mg + 0.00793966 Spermidine + 0.270429 L-Isoleucine + 0.00793966 5-Methyltetrahydrofolate + 0.00912771 dCTP + 0.0177501 TTP + 0.00793966 Siroheme + 0.00180606 Bactoprenyl diphosphate + 0.00793966 Fe2+ + 0.00793966 fe3 + 0.00180606 tcam + 0.00793966 ACP + 0.00793966 2-Demethylmenaquinone 8 + 0.00793966 Menaquinone 8 + 0.00858713 phosphatidylethanolamine dioctadecanoyl + 0.00858713 Phosphatidylglycerol dioctadecanoyl + 0.00793966 Ubiquinone-8 + 0.00180606 Peptidoglycan polymer (n subunits) + 0.00180606 glycerol teichoic acid (n=45), linked, unsubstituted + 0.00180606 glycerol teichoic acid (n=45), linked, D-ala substituted + 0.00180606 glycerol teichoic acid (n=45), linked, glucose substituted + 0.00858713 Diisoheptadecanoylphosphatidylethanolamine + 0.00858713 Dianteisoheptadecanoylphosphatidylethanolamine + 0.00858713 Diisoheptadecanoylphosphatidylglycerol + 0.00858713 Dianteisoheptadecanoylphosphatidylglycerol + 0.00180606 Stearoyllipoteichoic acid (n=24), linked, unsubstituted + 0.00180606 Isoheptadecanoyllipoteichoic acid (n=24), linked, unsubstituted + 0.00180606 Anteisoheptadecanoyllipoteichoic acid (n=24), linked, unsubstituted + 0.00180606 Stearoyllipoteichoic acid (n=24), linked, glucose substituted + 0.00180606 Isoheptadecanoyllipoteichoic acid (n=24), linked, glucose substituted + 0.00180606 Anteisoheptadecanoyllipoteichoic acid (n=24), linked, glucose substituted + 0.00180606 Stearoyllipoteichoic acid (n=24), linked, N-acetyl-D-glucosamine + 0.00180606 Isoheptadecanoyllipoteichoic acid (n=24), linked, N-acetyl-D-glucosamine + 0.00180606 Anteisoheptadecanoyllipoteichoic acid (n=24), linked, N-acetyl-D-glucosamine + 0.00180606 Stearoyllipoteichoic acid (n=24), linked, D-alanine substituted + 0.00180606 Isoheptadecanoyllipoteichoic acid (n=24), linked, D-alanine substituted + 0.00180606 Anteisoheptadecanoyllipoteichoic acid (n=24), linked, D-alanine substituted + 0.00858713 Stearoylcardiolipin (B. subtilis) + 0.00858713 Isoheptadecanoylcardiolipin (B. subtilis) + 0.00858713 Anteisoheptadecanoylcardiolipin (B. subtilis) + Protein biosynthesis + DNA replication + RNA transcription => 45.354 H2O + 41.257 ADP + 41.2491 Phosphate + 0.184902 PPi + 0.00793966 Dimethylbenzimidazole + 0.00793966 Cobinamide + Biomass + 0.00793966 apo-ACP + 0.00722423 Peptidoglycan polymer (n-1 subunits)